Benzoate degradation in Bacillus licheniformis (strain DSM 13 / ATCC 14580)
Subsystem of Path2Models BMID000000142307, a genome-scale metabolic model of Bacillus licheniformis (strain DSM 13 / ATCC 14580). It holds 13 reactions and 13 genes.
The model assigns no subsystems; reactions are grouped by the KEGG pathway of their KEGG reaction, so a group may be only a fragment of its pathway. Arrows are two-way because the pipeline did not curate directions.

1. (S)-3-Hydroxybutanoyl-CoA hydro-lyase, EC 4.2.1.-, 4.2.1.116, 4.2.1.17, 4.2.1.55
   H2O + crotonoyl-CoA(4-) ⇌ (S)-3-hydroxybutanoyl-CoA(4-)  (intracellular)
   Genes: BLi03001

2. (S)-3-Hydroxybutanoyl-CoA:NADP+ oxidoreductase, EC 1.1.1.157, 1.1.1.35
   H(+) + acetoacetyl-CoA(4-) + NADPH ⇌ (S)-3-hydroxybutanoyl-CoA(4-) + NADP(+)  (intracellular)
   Genes: BLi03967 or BLi03466

3. 4-hydroxybenzoate,NADPH:oxygen oxidoreductase (3-hydroxylating), EC 1.14.13.2, 1.14.13.33
   H2O + 3,4-dihydroxybenzoate + NADP(+) ⇌ H(+) + 4-hydroxybenzoate + dioxygen + NADPH  (intracellular)
   Genes: BLi03989

4. 4-hydroxybenzoate,NADH:oxygen oxidoreductase (3-hydroxylating), EC 1.14.13.33
   H2O + 3,4-dihydroxybenzoate + NAD(+) ⇌ H(+) + NADH(2-) + 4-hydroxybenzoate + dioxygen  (intracellular)
   Genes: BLi03989

5. 2-Hydroxymuconate semialdehyde:NAD+ 6-oxidoreductase, EC 1.2.1.-, 1.2.1.32, 1.2.1.85
   2-Hydroxymuconate semialdehyde + H2O + NAD(+) ⇌ H(+) + NADH(2-) + (3E)-2-oxohex-3-enedioate  (intracellular)
   Genes: BLi03994

6. R03966, EC 5.3.2.-, 5.3.2.6
   (3E)-2-oxohex-3-enedioate ⇌ (3E)-2-oxohex-3-enedioate  (intracellular)
   Genes: BLi03980 or BLi03992

7. 4-Oxalocrotonate carboxy-lyase, EC 4.1.1.77
   H(+) + (3E)-2-oxohex-3-enedioate ⇌ CO(2) + 2-Hydroxy-2,4-pentadienoate  (intracellular)
   Genes: BLi03993

8. acetaldehyde:NAD+ oxidoreductase (CoA-acetylating), EC 1.2.1.10
   H(+) + NADH(2-) + acetyl-CoA(4-) ⇌ CoA + acetaldehyde + NAD(+)  (intracellular)
   Genes: BLi04290

9. Acetyl-CoA:acetyl-CoA C-acetyltransferase, EC 2.3.1.16, 2.3.1.9
   CoA + acetoacetyl-CoA(4-) ⇌ 2 acetyl-CoA(4-)  (intracellular)
   Genes: BLi03968

10. R05586, EC 2.3.1.-
   CoA + 3-oxopimeloyl-CoA(5-) ⇌ acetyl-CoA(4-) + glutaryl-CoA(5-)  (intracellular)
   Genes: BLi01038

11. Succinyl-CoA:acetyl-CoA C-acyltransferase, EC 2.3.1.-, 2.3.1.16, 2.3.1.174
   CoA + 3-oxoadipyl-CoA(5-) ⇌ acetyl-CoA(4-) + succinyl-CoA(5-)  (intracellular)
   Genes: BLi03465

12. R05078, EC 4.2.1.-
   H2O + 4-Methylene-2-oxoglutarate ⇌ 4-hydroxy-4-methyl-2-oxoglutarate(2-)  (intracellular)
   Genes: BLi02205

13. R05601, EC 4.2.1.-
   H2O + 2,3-didehydropimeloyl-CoA ⇌ 3-hydroxypimeloyl-CoA(5-)  (intracellular)
   Genes: BLi02205